DBVPG1373 (cdanielmachado/yeast_36_strains): genome-scale metabolic model of Saccharomyces cerevisiae S288C
File DBVPG1373.xml in the GitHub repository cdanielmachado/yeast_36_strains.
version of Feb 24, 2018, where it is currently hosted and identified by:
Redistribution and use of any part of this model from BiGG Models knowledge-base, with or without modification, are permitted provided that the following conditions are met:
BiGG Models: A platform for integrating, standardizing, and sharing genome-scale models.

The model has 1577 reactions, 1226 metabolites and 902 genes. Metabolites by compartment: cytosol 632, mitochondria 241, extracellular space 164, peroxisome/glyoxysome 80, nucleus 40, endoplasmic reticulum 28, vacuole 24, golgi apparatus 17.
The model file names no subsystems; reactions are grouped by the subsystem or pathway that their identifiers have in BiGG, VMH, KEGG or MetaCyc, so a group may be only a fragment of its pathway.

Subsystems (reactions, genes):
- Exchange and demand reactions: 164, 0
- Transport, extracellular: 129, 92
- Transport, Mitochondrial: 119, 21
- Nucleotide Salvage Pathway: 94, 39
- Sphingolipid metabolism: 63, 21
- Cofactor and Prosthetic Group Biosynthesis: 63, 50
- Transport, Peroxisomal: 43, 4
- Alternate Carbon Metabolism: 39, 58
- Arginine and proline metabolism: 39, 28
- Fatty Acid Degradation: 35, 10
- Phospholipid Biosynthesis: 34, 32
- tRNA charging: 33, 35
- Sterol Metabolism: 33, 22
- Purine and Pyrimidine Biosynthesis: 29, 31
- Tyrosine, Tryptophan, and Phenylalanine Metabolism: 29, 27
- Transport, Nuclear: 28, 0
- Fatty Acid Metabolism: 27, 22
- Complex Alcohol Metabolism: 26, 18
- Transport, Vacuolar: 26, 10
- Transport: 25, 24
- Fatty acid biosynthesis: 24, 12
- Valine, leucine, and isoleucine metabolism: 20, 12
- Folate Metabolism: 20, 17
- Threonine and Lysine Metabolism: 19, 14
- Pyruvate metabolism: 19, 23
- Citric Acid Cycle: 17, 25
- Glycolysis / Gluconeogenesis: 17, 31
- Transport, Endoplasmic Reticular: 16, 0
- Methionine Metabolism: 16, 15
- Oxidative Phosphorylation: 13, 73
- Histidine metabolism: 12, 14
- Glutamate metabolism: 12, 15
- Pentose phosphate pathway: 12, 17
- Glycine and Serine Metabolism: 11, 14
- Tryptophan metabolism: 10, 9
- Pantothenate and CoA biosynthesis: 10, 7
- NAD Biosynthesis: 10, 9
- Quinone Biosynthesis: 9, 9
- Thiamine metabolism: 9, 2
- Cell Envelope Biosynthesis: 9, 9
- Anaplerotic Reactions: 8, 8
- Glycerolipid metabolism: 8, 13
- Galactose metabolism: 8, 4
- Other Amino Acid Metabolism: 7, 9
- Cysteine Metabolism: 7, 9
- Glycine, serine and threonine metabolism: 7, 6
- Glycoprotein Metabolism: 7, 16
- Sterol Biosynthesis: 7, 5
- Inositol phosphate metabolism: 7, 3
- Tyrosine metabolism: 6, 2
- Riboflavin metabolism: 6, 6
- Alanine and Aspartate Metabolism: 6, 7
- Glycerophospholipid metabolism: 6, 6
- Transport, Golgi Apparatus: 6, 2
- Fatty acid elongation: 6, 4
- Fructose and mannose metabolism: 6, 7
- Phospholipid Metabolism: 6, 6
- Reactions with no subsystem: 5, 8
- Ubiquinone Biosynthesis: 5, 0
- Methylglyoxal Metabolism: 5, 4
- Urea cycle/amino group metabolism: 5, 5
- Nucleotides: 5, 6
- Nitrogen metabolism: 5, 6
- Cholesterol metabolism: 5, 5
- Heme Biosynthesis: 4, 2
- Membrane Lipid Metabolism: 4, 4
- Fatty acid activation: 4, 3
- NAD Metabolism: 4, 2
- Starch and sucrose metabolism: 3, 10
- Purine metabolism: 3, 3
- Porphyrin and chlorophyll metabolism: 3, 5
- Aminosugars metabolism: 2, 2
- Arabinose Metabolism: 2, 2
- Pentose and glucuronate interconversions: 2, 2
- Biomass and maintenance functions: 2, 0
- Butanoate metabolism: 2, 1
- Proline Metabolism: 2, 1
- GlycolysisGluconeogenesis: 2, 4
- Glutathione metabolism: 2, 6
- Propanoate metabolism: 1, 0
- Transport of unknown mechanism: 1, 0
- Lysine metabolism: 1, 0
- Fatty acid synthesis: 1, 1
- IMP Biosynthesis: 1, 1
- Asparagine metabolism: 1, 4
- Biotin metabolism: 1, 1
- Steroid biosynthesis: 1, 1
- ROS Detoxification: 1, 1
- Carnitine shuttle: 1, 2
- Nucleotide Metabolism: 1, 2
- Pyrimidine metabolism: 1, 1
- Methane metabolism: 1, 3
- Terpenoid backbone biosynthesis: 1, 0
- --: 1, 0
- C5-Branched dibasic acid metabolism: 1, 2
- Nicotinate and nicotinamide metabolism: 1, 1
- TCA cycle: 1, 2
- Aromatic Compounds Degradation, Phenylacetyl CoA Catabolom: 1, 4
- Vitamin B6 metabolism: 1, 1
- Pyridoxine Metabolism: 1, 1
- D-Alanine metabolism: 1, 0
- Cofactor and Prosthetic Group Metabolism: 1, 3
- Xylose Metabolism: 1, 1

Biomass reaction Biomass SC5 notrace: 1.1348 1 3 beta D Glucan + 0.4588 L-Alanine + 0.046 AMP + 0.1607 L-Arginine + 0.1017 L-Asparagine + 0.2975 L-Aspartate + 59.276 ATP + 0.0447 CMP + 0.0066 L-Cysteine + 0.0036 DAMP + 0.0024 DCMP + 0.0024 DGMP + 0.0036 DTMP + 0.0007 Ergosterol + 0.1054 L-Glutamine + 0.3018 L-Glutamate + 0.2904 Glycine + 0.5185 Glycogen + 0.046 GMP + 59.276 H2O + 0.0663 L-Histidine + 0.1927 L-Isoleucine + 0.2964 L-Leucine + 0.2862 L-Lysine + 0.8079 Mannan + 0.0507 L-Methionine + 6e-06 Phosphatidate yeast specific + 6e-05 Phosphatidylcholine yeast specific + 4.5e-05 Phosphatidylethanolamine yeast specific + 0.1339 L-Phenylalanine + 0.1647 L-Proline + 1.7e-05 Phosphatidylserine yeast specific + 5.3e-05 Phosphatidyl 1D myo inositol yeast specific + 0.00099 Riboflavin + 0.1854 L-Serine + 0.02 Sulfate + 0.1914 L-Threonine + 0.0234 Trehalose + 6.6e-05 Triglyceride yeast specific + 0.0284 L-Tryptophan + 0.102 L-Tyrosine + 0.0599 UMP + 0.2646 L-Valine + 0.0015 Zymosterol => 59.276 ADP + 58.7 H+ + 59.305 Phosphate